Lreu_MM4_1A (Lactobacillus_reuteri_MM41A_GEM): Carbohydrates and related molecules
Organism: Limosilactobacillus reuteri
4 reactions and 3 genes.
The model file names no subsystems; reactions are grouped by the subsystem or pathway that their identifiers have in BiGG, VMH, KEGG or MetaCyc, so a group may be only a fragment of its pathway.

reaction | equation | compartment | EC | gene rule | PMID
ALCD19_L: alcohol dehydrogenase (L-glyceraldehyde to glycerol, NADP) | L-Glyceraldehyde + H+ + NADPH <=> Glycerol + NADP+ | cytosol | 1.1.1.372 | HMPREF0536_RS09855 | -
ARABRr: arabinose reductase | L-Arabinose + H+ + NADPH <=> L-Arabinitol + NADP+ | cytosol | 1.1.1.2, 1.1.1.21 | HMPREF0536_RS09855 | -
G1PPDM: glucose-1-phosphate phosphodismutase | 2 D-Glucose 1-phosphate => D-Glucose 1,6-bisphosphate + D-Glucose | cytosol | - | HMPREF0536_RS10195 | -
PGMT_B: B phosphoglucomutase | Beta D glucose 6 phosphate <=> Beta D Glucose 1 phosphate | cytosol | 5.4.2.6 | HMPREF0536_RS10195 or lp_0066_missing | -

Genes: HMPREF0536_RS09855, HMPREF0536_RS10195, lp_0066_missing